GECKO model of The Consensus Genome-Scale Metabolic Model of Yeast (SchubertP/DeleteriousGenes): Glycosylphosphatidylinositol (gpi)-anchor biosynthesis
Organism: Saccharomyces cerevisiae S288C
19 reactions and 25 genes.

1. Phosphatidylinositol N-acetylglucosaminyltransferase subunit GPI19 (GPI-GlcNAc transferase complex subunit GPI19) (GPI-GnT subunit GPI19) (EC 2.4.1.198) (r_4234)
   1-phosphatidyl-1D-myo-inositol (1-18:0, 2-18:1) [endoplasmic reticulum membrane] + UDP-N-acetyl-alpha-D-glucosamine [cytoplasm] + 0.125019 Phosphatidylinositol N-acetylglucosaminyltransferase subunit GPI19 [cytoplasm] + 0.546651 Phosphatidylinositol N-acetylglucosaminyltransferase subunit GPI1 [cytoplasm] + 0.208368 Phosphatidylinositol N-acetylglucosaminyltransferase subunit GPI15 [cytoplasm] + 0.253124 Phosphatidylinositol N-acetylglucosaminyltransferase GPI2 subunit [cytoplasm] + 0.398151 Phosphatidylinositol N-acetylglucosaminyltransferase GPI3 subunit [cytoplasm] => H+ [endoplasmic reticulum] + 6-(N-acetyl-alpha-D-glucosaminyl)-1-phosphatidyl-1D-myo-inositol [endoplasmic reticulum] + UDP [cytoplasm]
   Genes: GPI19 [YDR437W] and GPI1 [YGR216C] and GPI15 [YNL038W] and GPI2 [YPL076W] and SPT14 [YPL175W]

2. GPI-anchor assembly, step 2 (r_0518), EC 3.5.1.89
   6-(N-acetyl-alpha-D-glucosaminyl)-1-phosphatidyl-1D-myo-inositol + H2O + 1.03075 N-acetylglucosaminyl-phosphatidylinositol de-N-acetylase => 6-(alpha-D-glucosaminyl)-1-phosphatidyl-1D-myo-inositol + acetate + H+  (endoplasmic reticulum)
   Genes: GPI12 [YMR281W]
   Evidence: PMID 10085243

3. GPI-anchor assembly, step 2 (rev) (r_0518_REV), EC 3.5.1.89
   6-(alpha-D-glucosaminyl)-1-phosphatidyl-1D-myo-inositol + acetate + H+ + 1.03075 N-acetylglucosaminyl-phosphatidylinositol de-N-acetylase => 6-(N-acetyl-alpha-D-glucosaminyl)-1-phosphatidyl-1D-myo-inositol + H2O  (endoplasmic reticulum)
   Genes: GPI12 [YMR281W]
   Evidence: PMID 10085243

4. acylation of GPI inositol at 2 position, GPI-anchor assembly, step 3 (r_0137), EC 2.3.-.-
   6-(alpha-D-glucosaminyl)-1-phosphatidyl-1D-myo-inositol + palmitoyl-CoA + 2.02144 GPI-anchored wall transfer protein 1 => 6-(alpha-D-glucosaminyl)-O-acyl-1-phosphatidyl-1D-myo-inositol + coenzyme A  (endoplasmic reticulum)
   Genes: GWT1 [YJL091C]
   Evidence: PMID 12714589

5. GPI-anchor assembly, step 5 (r_0519), EC 2.4.1.-
   6-(alpha-D-glucosaminyl)-O-acyl-1-phosphatidyl-1D-myo-inositol + dolichyl D-mannosyl phosphate + 0.317824 Protein PBN1 + 0.312803 GPI mannosyltransferase 1 => 6-O-[alpha-D-mannosyl-(1->4)-alpha-D-glucosaminyl]-O-acyl-1-phosphatidyl-1D-myo-inositol + dolichyl phosphate  (endoplasmic reticulum)
   Genes: PBN1 [YCL052C] and GPI14 [YJR013W]
   Evidence: PMID 11102867

6. GPI-anchor assembly, step 6 (r_0520), EC 2.-.-.-
   phosphatidylethanolamine (1-16:1, 2-16:1) [endoplasmic reticulum membrane] + 6-O-[alpha-D-mannosyl-(1->4)-alpha-D-glucosaminyl]-O-acyl-1-phosphatidyl-1D-myo-inositol [endoplasmic reticulum] + 0.821235 GPI ethanolamine phosphate transferase 1 [endoplasmic reticulum] => 6-O-{2-O-[(2-aminoethyl)phosphoryl]-alpha-D-mannosyl-(1->4)-alpha-D-glucosaminyl}-O-acyl-1-phosphatidyl-1D-myo-inositol [endoplasmic reticulum] + diglyceride (1-16:1, 2-16:1) [endoplasmic reticulum membrane]
   Genes: MCD4 [YKL165C]
   Evidence: PMID 11102867

7. GPI-anchor assembly, step 7 (r_0521), EC 2.4.1.-
   6-O-{2-O-[(2-aminoethyl)phosphoryl]-alpha-D-mannosyl-(1->4)-alpha-D-glucosaminyl}-O-acyl-1-phosphatidyl-1D-myo-inositol + dolichyl D-mannosyl phosphate + 0.96856 GPI mannosyltransferase 2 + 0.427102 GPI mannosyltransferase 2 subunit PGA1 => 6-O-{alpha-D-mannosyl-(1->6)-2-O-[(2-aminoethyl)phosphoryl]-alpha-D-mannosyl-(1->4)-alpha-D-glucosaminyl}-O-acyl-1-phosphatidyl-1D-myo-inositol + dolichyl phosphate  (endoplasmic reticulum)
   Genes: GPI18 [YBR004C] and PGA1 [YNL158W]
   Evidence: PMID 15623507

8. GPI-anchor assembly, step 8 (r_0522), EC 2.4.1.-
   dolichyl D-mannosyl phosphate + 6-O-{alpha-D-mannosyl-(1->6)-2-O-[(2-aminoethyl)phosphoryl]-alpha-D-mannosyl-(1->4)-alpha-D-glucosaminyl}-O-acyl-1-phosphatidyl-1D-myo-inositol + 0.98919 GPI mannosyltransferase 3 => G00149 + dolichyl phosphate  (endoplasmic reticulum)
   Genes: GPI10 [YGL142C]
   Evidence: PMID 11102867

9. GPI mannosyltransferase 4 (EC 2.4.1.-) (GPI mannosyltransferase IV) (GPI-MT-IV) (r_4322)
   G00149 + dolichyl D-mannosyl phosphate + 0.380762 GPI mannosyltransferase 4 => G00140 + dolichyl phosphate  (endoplasmic reticulum)
   Genes: SMP3 [YOR149C]

10. GPI-anchor assembly, step 9 (r_0523), EC 2.-.-.-
   phosphatidylethanolamine (1-16:1, 2-16:1) [endoplasmic reticulum membrane] + G00140 [endoplasmic reticulum] + 0.196286 Glycosylphosphatidylinositol anchor biosynthesis protein 11 [endoplasmic reticulum] + 0.898477 GPI ethanolamine phosphate transferase 3 [endoplasmic reticulum] => diglyceride (1-16:1, 2-16:1) [endoplasmic reticulum membrane] + 6-[6-(2-aminoethylphosphoryl)-alpha-mannosyl-(1->6)-2-(2-aminoethylphosphoryl)-alpha-mannosyl-(1->6)-alpha-2-(2-aminoethylphosphoryl)mannosyl-(1->4)-alpha-glucosaminyl]-O-acyl-1-phosphatidyl-1D-myo-inositol [endoplasmic reticulum]
   Genes: GPI11 [YDR302W] and GPI13 [YLL031C]
   Evidence: PMID 10793139

11. Etn-P-T-II transferase (ETNPTIIT)
   phosphatidylethanolamine (1-16:1, 2-16:1) [endoplasmic reticulum membrane] + 6-[6-(2-aminoethylphosphoryl)-alpha-mannosyl-(1->6)-2-(2-aminoethylphosphoryl)-alpha-mannosyl-(1->6)-alpha-2-(2-aminoethylphosphoryl)mannosyl-(1->4)-alpha-glucosaminyl]-O-acyl-1-phosphatidyl-1D-myo-inositol [endoplasmic reticulum] + 0.196286 Glycosylphosphatidylinositol anchor biosynthesis protein 11 [endoplasmic reticulum] + 0.736993 GPI ethanolamine phosphate transferase 2 [endoplasmic reticulum] => diglyceride (1-16:1, 2-16:1) [endoplasmic reticulum membrane] + G00151 [endoplasmic reticulum]
   Genes: GPI11 [YDR302W] and LAS21 [YJL062W]

12. GPI transfer to protein (GPIproteinT)
   protein + G00151 + 1.1298 GPI-anchor transamidase + 1.44946 GPI transamidase component GPI17 + 1.63911 GPI transamidase component GPI16 + 1.64984 GPI transamidase component GAA1 + 1.06637 GPI transamidase component GAB1 => GPI anchored protein (3 short chain FAs)  (endoplasmic reticulum)
   Genes: GPI8 [YDR331W] and GPI17 [YDR434W] and GPI16 [YHR188C] and GAA1 [YLR088W] and GAB1 [YLR459W]

13. GPI inositol-deacylase (GPIDc)
   GPI anchored protein (3 short chain FAs) [endoplasmic reticulum] + H2O [endoplasmic reticulum] + 0.914957 GPI inositol-deacylase [endoplasmic reticulum] => GPI anchored protein (2 short chain FAs) [endoplasmic reticulum] + H+ [endoplasmic reticulum] + palmitate [endoplasmic reticulum membrane]
   Genes: BST1 [YFL025C]

14. GPI-phospolipase A2 (GPIplA2)
   GPI anchored protein (2 short chain FAs) [endoplasmic reticulum] + H2O [endoplasmic reticulum] + 0.330544 Protein PER1 [endoplasmic reticulum] => GPI anchored protein (1 short chain FAs) [endoplasmic reticulum] + H+ [endoplasmic reticulum] + stearate [endoplasmic reticulum membrane]
   Genes: PER1 [YCR044C]

15. 2-lyso-GPI anchor O-acyltransferase (GPIoacT)
   GPI anchored protein (1 short chain FAs) [endoplasmic reticulum] + hexacosanoyl-CoA [endoplasmic reticulum membrane] + 0.507692 Membrane-bound O-acyltransferase GUP1 [cytoplasm] => GPI anchored protein (1 short and 1 long chain FAs) [endoplasmic reticulum] + coenzyme A [endoplasmic reticulum] + H+ [endoplasmic reticulum]
   Genes: GUP1 [YGL084C]

16. GPI mannosyltransferase 4 (EC 2.4.1.-) (GPI mannosyltransferase IV) (GPI-MT-IV) (rev) (r_4322_REV)
   G00140 + dolichyl phosphate + 0.380762 GPI mannosyltransferase 4 => G00149 + dolichyl D-mannosyl phosphate  (endoplasmic reticulum)
   Genes: SMP3 [YOR149C]

17. GPI-anchor assembly, step 5 (rev) (r_0519_REV), EC 2.4.1.-
   6-O-[alpha-D-mannosyl-(1->4)-alpha-D-glucosaminyl]-O-acyl-1-phosphatidyl-1D-myo-inositol + dolichyl phosphate + 0.317824 Protein PBN1 + 0.312803 GPI mannosyltransferase 1 => 6-(alpha-D-glucosaminyl)-O-acyl-1-phosphatidyl-1D-myo-inositol + dolichyl D-mannosyl phosphate  (endoplasmic reticulum)
   Genes: PBN1 [YCL052C] and GPI14 [YJR013W]
   Evidence: PMID 11102867

18. acylation of GPI inositol at 2 position, GPI-anchor assembly, step 3 (rev) (r_0137_REV), EC 2.3.-.-
   6-(alpha-D-glucosaminyl)-O-acyl-1-phosphatidyl-1D-myo-inositol + coenzyme A + 2.02144 GPI-anchored wall transfer protein 1 => 6-(alpha-D-glucosaminyl)-1-phosphatidyl-1D-myo-inositol + palmitoyl-CoA  (endoplasmic reticulum)
   Genes: GWT1 [YJL091C]
   Evidence: PMID 12714589

19. GPI-anchor assembly, step 7 (rev) (r_0521_REV), EC 2.4.1.-
   6-O-{alpha-D-mannosyl-(1->6)-2-O-[(2-aminoethyl)phosphoryl]-alpha-D-mannosyl-(1->4)-alpha-D-glucosaminyl}-O-acyl-1-phosphatidyl-1D-myo-inositol + dolichyl phosphate + 0.96856 GPI mannosyltransferase 2 + 0.427102 GPI mannosyltransferase 2 subunit PGA1 => 6-O-{2-O-[(2-aminoethyl)phosphoryl]-alpha-D-mannosyl-(1->4)-alpha-D-glucosaminyl}-O-acyl-1-phosphatidyl-1D-myo-inositol + dolichyl D-mannosyl phosphate  (endoplasmic reticulum)
   Genes: GPI18 [YBR004C] and PGA1 [YNL158W]
   Evidence: PMID 15623507